Pathway: 2-Oxocarboxylic acid metabolism - Serratia grimesii
KEGG pathway sgri01210
Organism: Serratia grimesii (Prokaryotes > Bacteria > Enterobacteria > Serratia)
Derived from the reference map by orthology, which does not show that the pathway is active here.
Only part of this genome's gene assignments is listed here.
Class: Pathway map

2-Oxocarboxylic acids, also called 2-oxo acids and alpha-keto acids, are the most elementary set of metabolites that includes pyruvate (2-oxopropanoate), 2-oxobutanoate, oxaloacetate (2-oxosuccinate) and 2-oxoglutarate. This diagram illustrates the architecture of chain extension and modification reaction modules for 2-oxocarboxylic acids. The chain extension module RM001 is a tricarboxylic pathway where acetyl-CoA derived carbon is used to extend the chain length by one. The chain modification modules RM002 (including RM032) and RM033, together with a reductive amination step (RC00006 or RC00036), generate basic and branched-chain amino acids, respectively. The modification module RM030 is used in the biosynthesis of glucosinolates, a class of plant secondary metabolites, for conversion to oxime followed by addition of thio-glucose moiety. Furthermore, the chain extension from 2-oxoadipate to 2-oxosuberate is followed by coenzyme B biosynthesis in methonogenic archaea.

Valine/isoleucine biosynthesis, pyruvate => valine / 2-oxobutanoate => isoleucine (module M00019, complete in this genome)
Step 1: Pyruvate => (S)-2-Acetolactate. (S)-2-Acetolactate + CO2 <=> 2 Pyruvate (R00226, EC 2.2.1.6). Catalysed by acetolactate synthase I/II/III large subunit: ilvB_1 (SGBXF1_00667), ilvI (SGBXF1_00681), ilvB_2 (SGBXF1_02340), alsS (SGBXF1_03358), budB (SGBXF1_03508), ilvB_3 (SGBXF1_04054), ilvG (SGBXF1_04669); acetolactate synthase I/III small subunit: ilvN (SGBXF1_00666), ilvH (SGBXF1_00682); acetolactate synthase II small subunit: ilvM (SGBXF1_04668).
Step 2: (S)-2-Acetolactate <=> 3-Hydroxy-3-methyl-2-oxobutanoic acid (R05071, EC 1.1.1.86). Catalysed by ketol-acid reductoisomerase: ilvC (SGBXF1_04662).
Step 3: 3-Hydroxy-3-methyl-2-oxobutanoic acid => (R)-2,3-Dihydroxy-3-methylbutanoate. (R)-2,3-Dihydroxy-3-methylbutanoate + NADP+ <=> 3-Hydroxy-3-methyl-2-oxobutanoic acid + NADPH + H+ (R04440, EC 1.1.1.86). Catalysed by ketol-acid reductoisomerase: ilvC.
* Alternative to steps 2-3: (S)-2-Acetolactate => (R)-2,3-Dihydroxy-3-methylbutanoate. (R)-2,3-Dihydroxy-3-methylbutanoate + NADP+ <=> (S)-2-Acetolactate + NADPH + H+ (R04439, EC 1.1.1.86). Catalysed by ketol-acid reductoisomerase: ilvC.
Step 4: (R)-2,3-Dihydroxy-3-methylbutanoate => 3-Methyl-2-oxobutanoic acid. (R)-2,3-Dihydroxy-3-methylbutanoate <=> 3-Methyl-2-oxobutanoic acid + H2O (R04441, EC 4.2.1.9). Catalysed by dihydroxy-acid dehydratase: ilvD (SGBXF1_04666).
Step 5: 3-Methyl-2-oxobutanoic acid <=> L-Valine. L-Valine + 2-Oxoglutarate <=> 3-Methyl-2-oxobutanoic acid + L-Glutamate (R01214, EC 2.6.1.42). Catalysed by branched-chain amino acid aminotransferase: ilvE (SGBXF1_04667).
Step 6: New starting compound: 2-Oxobutanoate => (S)-2-Aceto-2-hydroxybutanoate. Pyruvate + 2-Oxobutanoate <=> (S)-2-Aceto-2-hydroxybutanoate + CO2 (R08648, EC 2.2.1.6). Catalysed by acetolactate synthase I/II/III large subunit: ilvB_1, ilvI, ilvB_2, alsS, budB, ilvB_3, ilvG; acetolactate synthase I/III small subunit: ilvN, ilvH; acetolactate synthase II small subunit: ilvM.
Step 7: (S)-2-Aceto-2-hydroxybutanoate <=> (R)-3-Hydroxy-3-methyl-2-oxopentanoate (R05069, EC 1.1.1.86). Catalysed by ketol-acid reductoisomerase: ilvC.
Step 8: (R)-3-Hydroxy-3-methyl-2-oxopentanoate => (R)-2,3-Dihydroxy-3-methylpentanoate. (R)-2,3-Dihydroxy-3-methylpentanoate + NADP+ <=> (R)-3-Hydroxy-3-methyl-2-oxopentanoate + NADPH + H+ (R05068, EC 1.1.1.86). Catalysed by ketol-acid reductoisomerase: ilvC.
Step 9: (R)-2,3-Dihydroxy-3-methylpentanoate => (S)-3-Methyl-2-oxopentanoic acid. (R)-2,3-Dihydroxy-3-methylpentanoate <=> (S)-3-Methyl-2-oxopentanoic acid + H2O (R05070, EC 4.2.1.9). Catalysed by dihydroxy-acid dehydratase: ilvD.
Step 10: (S)-3-Methyl-2-oxopentanoic acid <=> L-Isoleucine. L-Isoleucine + 2-Oxoglutarate <=> (S)-3-Methyl-2-oxopentanoic acid + L-Glutamate (R02199, EC 2.6.1.42). Catalysed by branched-chain amino acid aminotransferase: ilvE.

Citrate cycle, first carbon oxidation, oxaloacetate => 2-oxoglutarate (module M00010, complete in this genome)
Step 1: Oxaloacetate + Acetyl-CoA => Citrate. Citrate + CoA <=> Acetyl-CoA + H2O + Oxaloacetate (R00351, EC 2.3.3.1). Catalysed by citrate synthase: gltA_1 (SGBXF1_01195).
Step 2: Citrate => Isocitrate. Citrate <=> cis-Aconitate + H2O (R01325, EC 4.2.1.3). Catalysed by aconitate hydratase 2 / 2-methylisocitrate dehydratase: acnB (SGBXF1_04105); aconitate hydratase A / 2-methylisocitrate dehydratase: acnA (SGBXF1_02704). Then: Isocitrate <=> cis-Aconitate + H2O (R01900, EC 4.2.1.3). Catalysed by aconitate hydratase 2 / 2-methylisocitrate dehydratase: acnB; aconitate hydratase A / 2-methylisocitrate dehydratase: acnA. Alternatively: Citrate <=> Isocitrate (R01324, EC 4.2.1.3). Catalysed by aconitate hydratase 2 / 2-methylisocitrate dehydratase: acnB; aconitate hydratase A / 2-methylisocitrate dehydratase: acnA.
Step 3: Isocitrate => 2-Oxoglutarate. Isocitrate + NADP+ <=> Oxalosuccinate + NADPH + H+ (R01899, EC 1.1.1.42). Catalysed by isocitrate dehydrogenase: icd (SGBXF1_02050). Then: Oxalosuccinate <=> 2-Oxoglutarate + CO2 (R00268, EC 1.1.1.42). Catalysed by isocitrate dehydrogenase: icd. Alternatively: Isocitrate + NADP+ <=> 2-Oxoglutarate + CO2 + NADPH + H+ (R00267, EC 1.1.1.42). Catalysed by isocitrate dehydrogenase: icd.

Ornithine biosynthesis, glutamate => ornithine (module M00028, complete in this genome)
Step 1: L-Glutamate => N-Acetyl-L-glutamate. Acetyl-CoA + L-Glutamate <=> CoA + N-Acetyl-L-glutamate (R00259, EC 2.3.1.1). Catalysed by amino-acid N-acetyltransferase: argA (SGBXF1_03925).
Step 2: N-Acetyl-L-glutamate => N-Acetyl-L-glutamate 5-phosphate. ATP + N-Acetyl-L-glutamate <=> ADP + N-Acetyl-L-glutamate 5-phosphate (R02649, EC 2.7.2.8). Catalysed by acetylglutamate kinase: argB (SGBXF1_04687).
Step 3: N-Acetyl-L-glutamate 5-phosphate => N-Acetyl-L-glutamate 5-semialdehyde. N-Acetyl-L-glutamate 5-semialdehyde + Orthophosphate + NADP+ <=> N-Acetyl-L-glutamate 5-phosphate + NADPH + H+ (R03443, EC 1.2.1.38). Catalysed by N-acetyl-gamma-glutamyl-phosphate reductase: argC (SGBXF1_04688).
Step 4: N-Acetyl-L-glutamate 5-semialdehyde => N-Acetylornithine. N-Acetylornithine + 2-Oxoglutarate <=> N-Acetyl-L-glutamate 5-semialdehyde + L-Glutamate (R02283, EC 2.6.1.11). Catalysed by acetylornithine/N-succinyldiaminopimelate aminotransferase: argD (SGBXF1_04524).
Step 5: N-Acetylornithine => L-Ornithine. N-Acetylornithine + H2O <=> Acetate + L-Ornithine (R00669, EC 3.5.1.16). Catalysed by acetylornithine deacetylase: argE (SGBXF1_04689).

Leucine biosynthesis, 2-oxoisovalerate => 2-oxoisocaproate (module M00432, complete in this genome)
Step 1: 3-Methyl-2-oxobutanoic acid + Acetyl-CoA => alpha-Isopropylmalate. alpha-Isopropylmalate + CoA <=> Acetyl-CoA + 3-Methyl-2-oxobutanoic acid + H2O (R01213, EC 2.3.3.13). Catalysed by 2-isopropylmalate synthase: leuA_1 (SGBXF1_00678), leuA_2 (SGBXF1_01889).
Step 2: alpha-Isopropylmalate => (2R,3S)-3-Isopropylmalate. alpha-Isopropylmalate <=> 2-Isopropylmaleate + H2O (R03968, EC 4.2.1.33). Catalysed by 3-isopropylmalate/(R)-2-methylmalate dehydratase large subunit: leuC1 (SGBXF1_00676); 3-isopropylmalate/(R)-2-methylmalate dehydratase small subunit: leuD1 (SGBXF1_00675). Then: (2R,3S)-3-Isopropylmalate <=> 2-Isopropylmaleate + H2O (R04001, EC 4.2.1.33). Catalysed by 3-isopropylmalate/(R)-2-methylmalate dehydratase large subunit: leuC1; 3-isopropylmalate/(R)-2-methylmalate dehydratase small subunit: leuD1.
Step 3: (2R,3S)-3-Isopropylmalate => 4-Methyl-2-oxopentanoate. (2R,3S)-3-Isopropylmalate + NAD+ <=> (2S)-2-Isopropyl-3-oxosuccinate + NADH + H+ (R04426, EC 1.1.1.85). Catalysed by 3-isopropylmalate dehydrogenase: leuB (SGBXF1_00677). Then: 4-Methyl-2-oxopentanoate + CO2 <=> (2S)-2-Isopropyl-3-oxosuccinate (R01652). Non-enzymatic.

Pyruvate oxidation, pyruvate => acetyl-CoA (module M00307, complete in this genome)
Step 1: Pyruvate + Thiamin diphosphate => 2-(alpha-Hydroxyethyl)thiamine diphosphate. Pyruvate + Thiamin diphosphate <=> 2-(alpha-Hydroxyethyl)thiamine diphosphate + CO2 (R00014, EC 1.2.4.1, 2.2.1.6). Catalysed by pyruvate dehydrogenase E1 component: aceE (SGBXF1_04109); acetolactate synthase I/II/III large subunit: ilvB_1, ilvI, ilvB_2, alsS, budB, ilvB_3, ilvG; acetolactate synthase I/III small subunit: ilvN, ilvH; acetolactate synthase II small subunit: ilvM.
Step 2: 2-(alpha-Hydroxyethyl)thiamine diphosphate + Enzyme N6-(lipoyl)lysine <=> [Dihydrolipoyllysine-residue acetyltransferase] S-acetyldihydrolipoyllysine + Thiamin diphosphate (R03270, EC 1.2.4.1). Catalysed by pyruvate dehydrogenase E1 component: aceE.
Step 3: [Dihydrolipoyllysine-residue acetyltransferase] S-acetyldihydrolipoyllysine => Acetyl-CoA + Enzyme N6-(dihydrolipoyl)lysine. Acetyl-CoA + Enzyme N6-(dihydrolipoyl)lysine <=> CoA + [Dihydrolipoyllysine-residue acetyltransferase] S-acetyldihydrolipoyllysine (R02569, EC 2.3.1.12). Catalysed by pyruvate dehydrogenase E2 component (dihydrolipoyllysine-residue acetyltransferase): aceF (SGBXF1_04108).
* Alternative to steps 1-3: Pyruvate => Acetyl-CoA. Pyruvate + CoA + NAD+ <=> Acetyl-CoA + CO2 + NADH + H+ (R00209, EC 1.2.1.104). Catalysed by pyruvate dehydrogenase E1 component: aceE; dihydrolipoyl dehydrogenase: lpdA (SGBXF1_04107), lpd (SGBXF1_04683); pyruvate dehydrogenase E2 component (dihydrolipoyllysine-residue acetyltransferase): aceF. Alternatively: 2 Reduced ferredoxin + Acetyl-CoA + CO2 + 2 H+ <=> 2 Oxidized ferredoxin + Pyruvate + CoA (R01196, EC 1.2.7.1). Catalysed by pyruvate-ferredoxin/flavodoxin oxidoreductase: nifJ (SGBXF1_02637). Alternatively: Pyruvate + CoA + Oxidized flavodoxin <=> Acetyl-CoA + CO2 + Reduced flavodoxin (R10866, EC 1.2.8.1). Catalysed by pyruvate-ferredoxin/flavodoxin oxidoreductase: nifJ.
Step 4: Enzyme N6-(dihydrolipoyl)lysine => Enzyme N6-(lipoyl)lysine. Enzyme N6-(dihydrolipoyl)lysine + NAD+ <=> Enzyme N6-(lipoyl)lysine + NADH + H+ (R07618, EC 1.8.1.4). Catalysed by dihydrolipoyl dehydrogenase: lpdA, lpd.

Ectoine biosynthesis, aspartate => ectoine (module M00033, partly present)
Step 1: L-Aspartate => 4-Phospho-L-aspartate. ATP + L-Aspartate <=> ADP + 4-Phospho-L-aspartate (R00480, EC 2.7.2.4). Catalysed by aspartate kinase: lysC (SGBXF1_04425).
Step 2: 4-Phospho-L-aspartate => L-Aspartate 4-semialdehyde. L-Aspartate 4-semialdehyde + Orthophosphate + NADP+ <=> 4-Phospho-L-aspartate + NADPH + H+ (R02291, EC 1.2.1.11). Catalysed by aspartate-semialdehyde dehydrogenase: asd (SGBXF1_04584).
Step 3: L-Aspartate 4-semialdehyde => L-2,4-Diaminobutanoate. L-Glutamate + L-Aspartate 4-semialdehyde <=> 2-Oxoglutarate + L-2,4-Diaminobutanoate (R06977, EC 2.6.1.76). Catalysed by diaminobutyrate-2-oxoglutarate transaminase: dat (SGBXF1_02444).
Step 4: L-2,4-Diaminobutanoate => N(gamma)-Acetyldiaminobutyrate. Reaction R06978.
Step 5: N(gamma)-Acetyldiaminobutyrate => Ectoine. Reaction R06979.

Isoleucine biosynthesis, pyruvate => 2-oxobutanoate (module M00535, partly present)
Step 1: Pyruvate => (R)-2-Methylmalate. Reaction R07399.
Step 2: (R)-2-Methylmalate => 2-Methylmaleate. (R)-2-Methylmalate <=> 2-Methylmaleate + H2O (R03896, EC 4.2.1.35). Catalysed by 3-isopropylmalate/(R)-2-methylmalate dehydratase large subunit: leuC1; 3-isopropylmalate/(R)-2-methylmalate dehydratase small subunit: leuD1.
Step 3: 2-Methylmaleate => D-erythro-3-Methylmalate. 2-Methylmaleate + H2O <=> D-erythro-3-Methylmalate (R03898, EC 4.2.1.35). Catalysed by 3-isopropylmalate/(R)-2-methylmalate dehydratase large subunit: leuC1; 3-isopropylmalate/(R)-2-methylmalate dehydratase small subunit: leuD1.
Step 4: D-erythro-3-Methylmalate => 2-Oxobutanoate. 2-Oxobutanoate + CO2 + NADH + H+ <=> D-erythro-3-Methylmalate + NAD+ (R00994, EC 1.1.1.85). Catalysed by 3-isopropylmalate dehydrogenase: leuB.

Further reactions
* 2-Oxoglutarate <=> L-Glutamate. L-Alanine + 2-Oxoglutarate <=> Pyruvate + L-Glutamate (R00258, EC 2.6.1.2). Catalysed by alanine-synthesizing transaminase: alaA (SGBXF1_03375).
* Links 2-Oxoglutarate + L-Phenylalanine and L-Glutamate + Phenylpyruvate. L-Phenylalanine + 2-Oxoglutarate <=> Phenylpyruvate + L-Glutamate (R00694, EC 2.6.1.1). Catalysed by aspartate aminotransferase: aspC (SGBXF1_01694).
* Links 2-Oxoglutarate + L-Tyrosine and L-Glutamate + 3-(4-Hydroxyphenyl)pyruvate. L-Tyrosine + 2-Oxoglutarate <=> 3-(4-Hydroxyphenyl)pyruvate + L-Glutamate (R00734, EC 2.6.1.1). Catalysed by aspartate aminotransferase: aspC.
* 2-Oxoglutarate => Succinyl-CoA. 2-Oxoglutarate + CoA + NAD+ <=> Succinyl-CoA + CO2 + NADH + H+ (R08549, EC 1.2.1.105). Catalysed by 2-oxoglutarate dehydrogenase E1 component: sucA (SGBXF1_01200); dihydrolipoyl dehydrogenase: lpdA, lpd; 2-oxoglutarate dehydrogenase E2 component (dihydrolipoamide succinyltransferase): sucB (SGBXF1_01201).
* 2-Oxoadipate => Glutaryl-CoA. 2-Oxoadipate + CoA + NAD+ <=> Glutaryl-CoA + CO2 + NADH + H+ (R01933, EC 1.2.1.-). Catalysed by dihydrolipoyl dehydrogenase: lpdA, lpd; 2-oxoglutarate dehydrogenase E2 component (dihydrolipoamide succinyltransferase): sucB.
* (S)-2-Acetolactate => (R)-Acetoin. (S)-2-Acetolactate <=> (R)-Acetoin + CO2 (R02948, EC 4.1.1.5). Catalysed by acetolactate decarboxylase: alsD (SGBXF1_03509).
* 3-Methyl-2-oxobutanoic acid => 2-Methylpropanoyl-CoA. 3-Methyl-2-oxobutanoic acid + CoA + NAD+ <=> 2-Methylpropanoyl-CoA + CO2 + NADH + H+ (R01210, EC 1.2.1.25). Catalysed by dihydrolipoyl dehydrogenase: lpdA, lpd.
* 2-Oxobutanoate <=> (S)-2-Aminobutanoate. (S)-2-Aminobutanoate + 2-Oxoglutarate <=> 2-Oxobutanoate + L-Glutamate (R10991, EC 2.6.1.42). Catalysed by branched-chain amino acid aminotransferase: ilvE.
* (S)-3-Methyl-2-oxopentanoic acid => (S)-2-Methylbutanoyl-CoA. (S)-3-Methyl-2-oxopentanoic acid + CoA + NAD+ <=> (S)-2-Methylbutanoyl-CoA + CO2 + NADH + H+ (R03171, EC 1.2.1.25). Catalysed by dihydrolipoyl dehydrogenase: lpdA, lpd.
* Oxaloacetate <=> L-Aspartate. L-Aspartate + 2-Oxoglutarate <=> Oxaloacetate + L-Glutamate (R00355, EC 2.6.1.1). Catalysed by aspartate aminotransferase: aspC.
* alpha-Isopropylmalate => (2R,3S)-3-Isopropylmalate. (2R,3S)-3-Isopropylmalate <=> alpha-Isopropylmalate (R10170, EC 4.2.1.33). Catalysed by 3-isopropylmalate/(R)-2-methylmalate dehydratase large subunit: leuC1; 3-isopropylmalate/(R)-2-methylmalate dehydratase small subunit: leuD1.
* (2R,3S)-3-Isopropylmalate => 4-Methyl-2-oxopentanoate. (2R,3S)-3-Isopropylmalate + NAD+ <=> 4-Methyl-2-oxopentanoate + CO2 + NADH + H+ (R10052, EC 1.1.1.85). Catalysed by 3-isopropylmalate dehydrogenase: leuB.
* 4-Methyl-2-oxopentanoate <=> L-Leucine. L-Leucine + 2-Oxoglutarate <=> 4-Methyl-2-oxopentanoate + L-Glutamate (R01090, EC 2.6.1.42). Catalysed by branched-chain amino acid aminotransferase: ilvE.
* 4-Methyl-2-oxopentanoate => 3-Methylbutanoyl-CoA. 4-Methyl-2-oxopentanoate + CoA + NAD+ <=> 3-Methylbutanoyl-CoA + CO2 + NADH + H+ (R01651, EC 1.2.1.25). Catalysed by dihydrolipoyl dehydrogenase: lpdA, lpd.
* 2-(2'-Methylthio)ethylmalic acid <=> 3-(2'-Methylthio)ethylmalic acid (R08620, EC 4.2.1.170). Catalysed by 3-isopropylmalate/(R)-2-methylmalate dehydratase large subunit: leuC1.
* Links 2-Oxo-5-methylthiopentanoic acid and Homomethionine. 2-Oxo-5-methylthiopentanoic acid + L-Amino acid <=> Homomethionine + 2-Oxo acid (R08622, EC 2.6.1.-). Catalysed by branched-chain amino acid aminotransferase: ilvE.
* 2-(3'-Methylthio)propylmalic acid <=> 3-(3'-Methylthio)propylmalic acid (R08624, EC 4.2.1.170). Catalysed by 3-isopropylmalate/(R)-2-methylmalate dehydratase large subunit: leuC1.
* Links 2-Oxo-6-methylthiohexanoic acid and Dihomomethionine. 2-Oxo-6-methylthiohexanoic acid + L-Amino acid <=> Dihomomethionine + 2-Oxo acid (R08626, EC 2.6.1.-). Catalysed by branched-chain amino acid aminotransferase: ilvE.
* 2-(4'-Methylthio)butylmalic acid <=> 3-(4'-Methylthio)butylmalic acid (R08628, EC 4.2.1.170). Catalysed by 3-isopropylmalate/(R)-2-methylmalate dehydratase large subunit: leuC1.
* 2-(5'-Methylthio)pentylmalic acid <=> 3-(5'-Methylthio)pentylmalic acid (R08634, EC 4.2.1.170). Catalysed by 3-isopropylmalate/(R)-2-methylmalate dehydratase large subunit: leuC1.
* 2-(6'-Methylthio)hexylmalic acid <=> 3-(6'-Methylthio)hexylmalic acid (R08641, EC 4.2.1.170). Catalysed by 3-isopropylmalate/(R)-2-methylmalate dehydratase large subunit: leuC1.
* 2-(7'-Methylthio)heptylmalic acid <=> 3-(7'-Methylthio)heptylmalic acid (R08645, EC 4.2.1.170). Catalysed by 3-isopropylmalate/(R)-2-methylmalate dehydratase large subunit: leuC1.

Modules complete in this genome
* Valine/isoleucine biosynthesis, pyruvate => valine / 2-oxobutanoate => isoleucine (M00019)
* Ornithine biosynthesis, glutamate => ornithine (M00028)
* Citrate cycle, first carbon oxidation, oxaloacetate => 2-oxoglutarate (M00010)
* Citrate cycle, second carbon oxidation, 2-oxoglutarate => oxaloacetate (M00011)
* Leucine biosynthesis, 2-oxoisovalerate => 2-oxoisocaproate (M00432)
* Pyruvate oxidation, pyruvate => acetyl-CoA (M00307)
